gapfilled_cpd10516_c0 (C-CoMP-STC/GEM-mit1002): biotin biosynthesis I
Organism: an organism or community that the file does not name
10 reactions and 7 genes.
The model file names no subsystems; reactions are grouped by the subsystem or pathway that their identifiers have in BiGG, VMH, KEGG or MetaCyc, so a group may be only a fragment of its pathway.

- S-Adenosyl-L-methionine + Malonyl-acyl-carrierprotein- ⇌ S-Adenosyl-homocysteine + Malonyl-acp-methyl-ester in the cytosol. rxn41452_c0 (EC 2.1.1.197), encoded by 1337.
- Malonyl-acyl-carrierprotein- + Malonyl-acp-methyl-ester ⇌ CO2 + ACP + 3-Ketoglutaryl-ACP-methyl-ester in the cytosol. 3-oxo-glutaryl-[acp] methyl ester synthase, encoded by 2453 or 1666.
- NADPH + H+ + 3-Ketoglutaryl-ACP-methyl-ester ⇌ NADP + 3-Hydroxyglutaryl-ACP-methyl-ester in the cytosol. 3-oxo-glutaryl-[acp] methyl ester reductase (EC 1.1.1.100), encoded by 1664.
- 3-Hydroxyglutaryl-ACP-methyl-ester → H2O + Enoylglutaryl-ACP-methyl-esters in the cytosol. RXN-11477 (EC 4.2.1.59), encoded by 988.
- NADPH + H+ + Enoylglutaryl-ACP-methyl-esters ⇌ NADP + Glutaryl-ACP-methyl-esters in the cytosol. RXN-11478 (EC 1.3.1.10), encoded by 3377.
- Malonyl-acyl-carrierprotein- + Glutaryl-ACP-methyl-esters → CO2 + ACP + 3-Ketopimeloyl-ACP-methyl-esters in the cytosol. RXN-11479 (EC 2.3.1.41), encoded by 2453.
- NADPH + H+ + 3-Ketopimeloyl-ACP-methyl-esters ⇌ NADP + 3-hydroxypimeloyl-ACP-methyl-esters in the cytosol. 3-oxo-pimeloyl-[acp] methyl ester reductase (EC 1.1.1.100), encoded by 1664.
- 3-hydroxypimeloyl-ACP-methyl-esters → H2O + Enoylpimeloyl-ACP-methyl-esters in the cytosol. RXN-11481 (EC 4.2.1.59), encoded by 988.
- NADPH + H+ + Enoylpimeloyl-ACP-methyl-esters ⇌ NADP + O-[S-(6-methoxycarbonylhexanoyl)pantetheine-4'-phosphoryl]-L-serine(1-) residue in the cytosol. RXN-11482 (EC 1.3.1.10), encoded by 3377.
- 2 S-Adenosyl-L-methionine + L-Cysteine + Dethiobiotin → L-Alanine + 2 L-Methionine + BIOT + 2 5'-Deoxyadenosine in the cytosol. biotin synthase (EC 2.8.1.6), encoded by 1335.